GCA_001314995.1 (dienerlab/2026_strain_course): phosphate acquisition
Organism: an organism or community that the file does not name
5 reactions and 3 genes.

1. NADP+ 2'-phosphohydrolase, EC 3.1.3.2, 3.1.3.1
   H2O + NADP → Phosphate + NAD  (cytosol)
   Genes: CP012938_1_2405 or CP012938_1_2760

2. Riboflavin-5-phosphate phosphohydrolase (acid optimum), EC 3.1.3.2, 3.1.3.1
   H2O + FMN → Phosphate + Riboflavin  (cytosol)
   Genes: CP012938_1_2405 or CP012938_1_2760

3. Glycerone phosphate phosphohydrolase (alkaline optimum), EC 3.1.3.2, 3.1.3.1
   H2O + Glycerone-phosphate → Phosphate + Glycerone  (cytosol)
   Genes: CP012938_1_2405 or CP012938_1_2760 or CP012938_1_4539

4. thiamin monophosphate phosphohydrolase, EC 3.1.3.2, 3.1.3.1
   H2O + Thiamine phosphate → Phosphate + Thiamin  (cytosol)
   Genes: CP012938_1_2405 or CP012938_1_2760 or CP012938_1_4539

5. 4-Nitrophenyl phosphate phosphohydrolase, EC 3.1.3.2, 3.1.3.1
   H2O + 4-Nitrophenyl phosphate → Phosphate + PNP  (cytosol)
   Genes: CP012938_1_2405 or CP012938_1_2760 or CP012938_1_4539

Genes: CP012938_1_2405, CP012938_1_2760, CP012938_1_4539